De Novo Triacylglycerol Biosynthesis TG(22:0/14:0/a-17:0) (SMP0102484, PW103524)

Organism: Mus musculus
Category: Metabolic
Propagated by homology from PW036968

Description:
A triglyceride (TG, triacylglycerol, TAG, or triacylglyceride) is an ester derived from glycerol and three fatty acids. Triglycerides are the main constituents of body fat in humans and other animals, as well as vegetable fat. They are also present in the blood to enable the bidirectional transference of adipose fat and blood glucose from the liver, and are a major component of human skin oils (Wikipedia). De novo biosynthesis of triglycerides is also known as the phosphatidic acid pathway, and it is mainly associated with the liver and adipose tissue. All membrane-localized enzymes are coloured dark green in the image. First, dihydroxyacetone phosphate (or glycerone phosphate) from glycolysis is used by the cytosolic enzyme glycerol-3-phosphate dehydrogenase [NAD(+)] to synthesize sn-glycerol 3-phosphate. Second, the mitochondrial outer membrane enzyme glycerol-3-phosphate acyltransferase esterifies an acyl-group to the sn-1 position of sn-glycerol 3-phosphate to form 1-acyl-sn-glycerol 3-phosphate (lysophosphatidic acid or LPA). The next three steps are localized to the endoplasmic reticulum membrane. The enzyme 1-acyl-sn-glycerol-3-phosphate acyltransferase converts LPA into phosphatidic acid (1,2-diacyl-sn-glycerol 3-phosphate) by esterifying an acyl-group to the sn-2 position of the glycerol backbone. Next, magnesium-dependent phosphatidate phosphatase catalyzes the conversion of phosphatidic acid into diacylglycerol. Last, the enzyme diacylglycerol O-acyltransferase synthesizes triacylglycerol from diacylglycerol and a fatty acyl-CoA.

Proteins:
Diacylglycerol O-acyltransferase 1 (Dgat1, Q9Z2A7); Glycerol-3-phosphate acyltransferase 1, mitochondrial (Gpam, Q61586); Phosphatidate phosphatase LPIN1 (Lpin1, Q91ZP3); 1-acyl-sn-glycerol-3-phosphate acyltransferase beta (Agpat2, Q8K3K7); Glycerol-3-phosphate dehydrogenase [NAD(+)], cytoplasmic (Gpd1, P13707)

Metabolites:
Anteisoheptadecanoyl-CoA; Coenzyme A; DG(22:0/14:0/0:0); Dihydroxyacetone phosphate; Docosanoyl-CoA; Glycerol 3-phosphate; Hydrogen Ion; LPA(22:0/0:0); NAD; NADH; PA(22:0/14:0); Phosphate; TG(22:0/14:0/a-17:0); Tetradecanoyl-CoA; Water

Reactions and transport:
1. NADH + Dihydroxyacetone phosphate + Hydrogen Ion => NAD + Glycerol 3-phosphate; catalysed by Glycerol-3-phosphate dehydrogenase [NAD(+)], cytoplasmic (Gpd1)
2. Docosanoyl-CoA + Glycerol 3-phosphate => Coenzyme A + LPA(22:0/0:0); catalysed by Glycerol-3-phosphate acyltransferase 1, mitochondrial (Gpam)
3. Transport: LPA(22:0/0:0) [Mitochondrial Outer Membrane] => LPA(22:0/0:0) [Endoplasmic Reticulum Membrane]
4. Tetradecanoyl-CoA + LPA(22:0/0:0) => Coenzyme A + PA(22:0/14:0); catalysed by 1-acyl-sn-glycerol-3-phosphate acyltransferase beta (Agpat2)
5. Water + PA(22:0/14:0) => DG(22:0/14:0/0:0) + Phosphate; catalysed by Phosphatidate phosphatase LPIN1 (Lpin1)
6. Anteisoheptadecanoyl-CoA + DG(22:0/14:0/0:0) => Coenzyme A + TG(22:0/14:0/a-17:0); catalysed by Diacylglycerol O-acyltransferase 1 (Dgat1)

Linked pathways:
Glycolysis via Dihydroxyacetone phosphate

References:
PMID 8944226